AGORA2 Leuconostoc mesenteroides ERR2221167: Urea cycle
Organism: Leuconostoc mesenteroides ERR2221167
6 reactions and 4 genes.
Reactions are grouped by the subsystem they have in other AGORA2 strains.

1. N-acetylglutamate synthase (ACGS), EC 2.3.1.1
   Acetyl-CoA + L-glutamate => N-acetyl-L-glutamate(2-) + CoA + H+  (cytoplasm)
   Genes: ERR2221167.contigs.RAST.CDS.935

2. Acetylornithine deacetylase, reversible (ACODAr), EC 3.5.1.14, 3.5.1.16
   N(2)-acetyl-L-ornithine + H2O <=> Acetate + Ornithine  (cytoplasm)
   Genes: ERR2221167.contigs.RAST.CDS.208

3. ornithine carbamoyltransferase (OCBT), EC 2.1.3.3
   Carbamoyl phosphate + Ornithine <=> L-citrulline + H+ + phosphate  (cytoplasm)
   Genes: ERR2221167.contigs.RAST.CDS.807

4. Ornithine Decarboxylase (ORNDC), EC 4.1.1.17
   H+ + Ornithine => CO2 + Putrescine  (cytoplasm)

5. Spermidine Synthase (SPMS), EC 2.5.1.16
   S-Adenosylmethioninamine + Putrescine => 5-Methylthioadenosine + H+ + Spermidine  (cytoplasm)

6. N-acetyl-g-glutamyl-phosphate reductase (AGPR), EC 1.2.1.38
   2-acetamido-5-oxopentanoate + NADP+ + phosphate <=> N-acetyl-L-gamma-glutamyl phosphate(3-) + H+ + NADPH  (cytoplasm)
   Genes: ERR2221167.contigs.RAST.CDS.934